Cardiolipin Biosynthesis CL(8:0/17:0/i-22:0/a-25:0) (SMP0302210)

Organism: Mus musculus
Category: Metabolite Pathway / Metabolic

Description:
Cardiolipin (CL) is an important component of the inner mitochondrial membrane where it constitutes about 20% of the total lipid composition. It is essential for the optimal function of numerous enzymes that are involved in mitochondrial energy metabolism (Wikipedia). Cardiolipin biosynthesis occurs mainly in the mitochondria, but there also exists an alternative synthesis route for CDP-diacylglycerol that takes place in the endoplasmic reticulum. This second route may supplement this pathway. All membrane-localized enzymes are coloured dark green in the image. First, dihydroxyacetone phosphate (or glycerone phosphate) from glycolysis is used by the cytosolic enzyme glycerol-3-phosphate dehydrogenase [NAD(+)] to synthesize sn-glycerol 3-phosphate. Second, the mitochondrial outer membrane enzyme glycerol-3-phosphate acyltransferase esterifies an acyl-group to the sn-1 position of sn-glycerol 3-phosphate to form 1-acyl-sn-glycerol 3-phosphate (lysophosphatidic acid or LPA). Third, the enzyme 1-acyl-sn-glycerol-3-phosphate acyltransferase converts LPA into phosphatidic acid (PA or 1,2-diacyl-sn-glycerol 3-phosphate) by esterifying an acyl-group to the sn-2 position of the glycerol backbone. PA is then transferred to the inner mitochondrial membrane to continue cardiolipin synthesis. Fourth, magnesium-dependent phosphatidate cytidylyltransferase catalyzes the conversion of PA into CDP-diacylglycerol. Fifth, CDP-diacylglycerol--glycerol-3-phosphate 3-phosphatidyltransferase synthesizes phosphatidylglycerophosphate (PGP). Sixth, phosphatidylglycerophosphatase and protein-tyrosine phosphatase dephosphorylates PGP to form phosphatidylglycerol (PG). Last, cardiolipin synthase catalyzes the synthesis of cardiolipin by transferring a phosphatidyl group from a second CDP-diacylglycerol to PG. It requires a divalent metal cation cofactor.

Proteins:
Glycerol-3-phosphate dehydrogenase [NAD(+)], cytoplasmic (Gpd1, P13707); Glycerol-3-phosphate dehydrogenase [NAD(+)], cytoplasmic (Gpd1, Q5DTS5); 1-Acyl-sn-glycerol-3-phosphate acyltransferase epsilon (Agpat5, Q9D1E8); 1-acyl-sn-glycerol-3-phosphate acyltransferase epsilon (Agpat5, Q8CGN6); Phosphatidate cytidylyltransferase 2 (Cds2, Q99L43); Phosphatidate cytidylyltransferase 2 (Cds2, Q6NSU1); CDP-diacylglycerol--glycerol-3-phosphate 3-phosphatidyltransferase, mitochondrial (Pgs1, Q8BHF7); CDP-diacylglycerol--glycerol-3-phosphate 3-phosphatidyltransferase, mitochondrial (Pgs1, Q8R4R7); Phosphatidylglycerophosphatase and protein-tyrosine phosphatase 1 (Ptpmt1, Q66GT5); Phosphatidylglycerophosphatase and protein-tyrosine phosphatase 1 (Ptpmt1, Q9D622); Glycerol-3-phosphate acyltransferase; Cardiolipin synthase

Genes in the diagram:
Gpam, Crls1

Metabolites:
CDP-DG(i-22:0/a-25:0); Coenzyme A; Cytidine monophosphate; Cytidine triphosphate; Dihydroxyacetone phosphate; Glycerol 3-phosphate; Heptadecanoyl-CoA; Hydrogen Ion; LysoPA(8:0/0:0); NAD; NADH; Octanoyl-CoA; PA(8:0/17:0); PG(16:0/16:0); Phosphate; Pyrophosphate; Water

Reactions among these elements:
1. Dihydroxyacetone phosphate + NADH => Glycerol 3-phosphate + NAD; catalyst: Glycerol-3-phosphate dehydrogenase [NAD(+)], cytoplasmic (Gpd1)
2. Octanoyl-CoA + Glycerol 3-phosphate => Coenzyme A + LysoPA(8:0/0:0); catalyst: Glycerol-3-phosphate acyltransferase (Gpam)
3. LysoPA(8:0/0:0) + Heptadecanoyl-CoA => Coenzyme A + PA(8:0/17:0); catalyst: 1-Acyl-sn-glycerol-3-phosphate acyltransferase epsilon

References:
PMID 3027100, PMID 3755721, PMID 3015943, PMID 1721057, PMID 16682971, PMID 16141072